mixed acid fermentation in an organism or community that the file does not name
Subsystem of Model Exported from COBRA Toolbox (duartetorreserick/Genome-scale_metabolic_reconstruction), a genome-scale metabolic model of an organism or community that the file does not name. It holds 7 reactions and 25 genes.
The model file names no subsystems; reactions are grouped by the subsystem or pathway that their identifiers have in BiGG, VMH, KEGG or MetaCyc, so a group may be only a fragment of its pathway.

1. (S)-Malate hydro-lyase (FUMHYDR-RXN), EC 4.2.1.2
   H2O + fumarate => (S)-malate  (cytosol)
   Genes: G_PHVUL.007G217600 [PHVUL.007G217600] or G_PHVUL.007G217700 [PHVUL.007G217700]

2. (S)-malate:NAD+ oxidoreductase (MALATE-DEH-RXN), EC 1.1.1.37
   NAD+ + (S)-malate => H+ + NADH + oxaloacetate  (cytosol)
   Genes: G_PHVUL.010G055700 [PHVUL.010G055700] or G_PHVUL.003G189700 [PHVUL.003G189700] or G_PHVUL.011G159000 [PHVUL.011G159000] or G_PHVUL.007G273500 [PHVUL.007G273500] or G_PHVUL.002G216800 [PHVUL.002G216800] or G_PHVUL.010G094700 [PHVUL.010G094700] or G_PHVUL.010G041000 [PHVUL.010G041000] or G_PHVUL.008G068700 [PHVUL.008G068700]

3. Citrate oxaloacetate-lyase ((pro-3S)-CH2COO- -> acetyl-CoA) (CITSYN-RXN), EC 2.3.3.1, 2.3.3.16
   H2O + acetyl-CoA + oxaloacetate => H+ + CoA + citrate  (cytosol)
   Genes: G_PHVUL.005G041600 [PHVUL.005G041600] or G_PHVUL.006G035500 [PHVUL.006G035500]

4. citrate hydro-lyase (ACONITATEDEHYDR-RXN)
   citrate <=> H2O + cis-aconitate  (cytosol)
   Genes: G_PHVUL.005G115100 [PHVUL.005G115100] or G_PHVUL.011G103700 [PHVUL.011G103700] or G_PHVUL.002G105000 [PHVUL.002G105000]

5. 2-methylaconitate hydratase (ACONITATEHYDR-RXN)
   H2O + cis-aconitate <=> D-threo-isocitrate  (cytosol)
   Genes: G_PHVUL.005G115100 [PHVUL.005G115100] or G_PHVUL.011G103700 [PHVUL.011G103700] or G_PHVUL.002G105000 [PHVUL.002G105000]

6. IDH (ambiguous) (ISOCITDEH-RXN), EC 1.1.1.42
   NADP+ + D-threo-isocitrate <=> NADPH + CO2 + 2-oxoglutarate  (cytosol)
   Genes: G_PHVUL.004G011200 [PHVUL.004G011200] or G_PHVUL.008G239900 [PHVUL.008G239900] or G_PHVUL.005G043900 [PHVUL.005G043900]

7. PEP carboxylase (PEPCARBOX-RXN), EC 4.1.1.31
   hydrogencarbonate + phosphoenolpyruvate => phosphate + oxaloacetate  (cytosol)
   Genes: G_PHVUL.003G024800 [PHVUL.003G024800] or G_PHVUL.005G066400 [PHVUL.005G066400] or G_PHVUL.005G132900 [PHVUL.005G132900] or G_PHVUL.005G095300 [PHVUL.005G095300] or G_PHVUL.011G130400 [PHVUL.011G130400] or G_PHVUL.011G160200 [PHVUL.011G160200] or G_PHVUL.007G101300 [PHVUL.007G101300]

Genes: G_PHVUL.010G055700, G_PHVUL.003G189700, G_PHVUL.011G159000, G_PHVUL.007G273500, G_PHVUL.002G216800, G_PHVUL.010G094700, G_PHVUL.010G041000, G_PHVUL.008G068700, G_PHVUL.004G011200, G_PHVUL.008G239900, G_PHVUL.005G043900, G_PHVUL.007G217600, G_PHVUL.007G217700, G_PHVUL.005G115100, G_PHVUL.011G103700, G_PHVUL.002G105000, G_PHVUL.003G024800, G_PHVUL.005G066400, G_PHVUL.005G132900, G_PHVUL.005G095300, G_PHVUL.011G130400, G_PHVUL.011G160200, G_PHVUL.007G101300, G_PHVUL.005G041600, G_PHVUL.006G035500